Clostridium beijerinckii NCIMB 8052 (cgj-tang/MAMBO_MCMC_run): Nitrogen metabolism
Organism: Clostridium beijerinckii NCIMB 8052
5 reactions and 5 genes.
The model file names no subsystems; reactions are grouped by the subsystem or pathway that their identifiers have in BiGG, VMH, KEGG or MetaCyc, so a group may be only a fragment of its pathway.

- Allophanate + H2O + 3 H+ → 2 CO2 + 2 Ammonium in the cytosol. allophanate hydrolase (EC 3.5.1.54), encoded by g.689.peg.2035 [g185] and g.689.peg.2616 [g186].
- 6 Oxidized ferredoxin + 4 H2O + 2 Ammonium ⇌ 6 Reduced ferredoxin + 4 H+ + 2 Nitrite in the cytosol. Ferredoxin--nitrite reductase (EC 1.7.7.1), encoded by g.689.peg.2983 [g469].
- CO2 + H2O ⇌ H+ + Bicarbonate in the cytosol. carboxylic acid dissociation (EC 4.2.1.1), encoded by g.689.peg.3178 [g636].
- NADH + 2 Nitric oxide + 2 O2 → H+ + NAD+ + 2 Nitrate in the cytosol. nitric oxide dioxygenase (EC 1.14.12.17), encoded by g.689.peg.1828 [g838].
- NADPH + 2 Nitric oxide + 2 O2 → H+ + NADP+ + 2 Nitrate in the cytosol. nitric oxide dioxygenase (EC 1.14.12.17), encoded by g.689.peg.1828 [g838].